Cardiolipin Biosynthesis CL(16:1(9Z)/18:1(9Z)/22:5(7Z,10Z,13Z,16Z,19Z)/16:1(9Z)) (SMP0027725, PW028602)

Organism: Homo sapiens
Category: Metabolic

Summary
Cardiolipin (CL) is an important component of the inner mitochondrial membrane where it constitutes about 20% of the total lipid composition. It is essential for the optimal function of numerous enzymes that are involved in mitochondrial energy metabolism. (Wikipedia) Cardiolipin biosynthesis occurs mainly in the mitochondria, but there also exists an alternative synthesis route for CDP-diacylglycerol that takes place in the endoplasmic reticulum. This second route may supplement this pathway. All membrane-localized enzymes are coloured dark green in the image. First, dihydroxyacetone phosphate (or glycerone phosphate) from glycolysis is used by the cytosolic enzyme glycerol-3-phosphate dehydrogenase [NAD(+)] to synthesize sn-glycerol 3-phosphate. Second, the mitochondrial outer membrane enzyme glycerol-3-phosphate acyltransferase esterifies an acyl-group to the sn-1 position of sn-glycerol 3-phosphate to form 1-acyl-sn-glycerol 3-phosphate (lysophosphatidic acid or LPA). Third, the enzyme 1-acyl-sn-glycerol-3-phosphate acyltransferase converts LPA into phosphatidic acid (PA or 1,2-diacyl-sn-glycerol 3-phosphate) by esterifying an acyl-group to the sn-2 position of the glycerol backbone. PA is then transferred to the inner mitochondrial membrane to continue cardiolipin synthesis. Fourth, magnesium-dependent phosphatidate cytidylyltransferase catalyzes the conversion of PA into CDP-diacylglycerol. Fifth, CDP-diacylglycerol--glycerol-3-phosphate 3-phosphatidyltransferase synthesizes phosphatidylglycerophosphate (PGP). Sixth, phosphatidylglycerophosphatase and protein-tyrosine phosphatase dephosphorylates PGP to form phosphatidylglycerol (PG). Last, cardiolipin synthase catalyzes the synthesis of cardiolipin by transferring a phosphatidyl group from a second CDP-diacylglycerol to PG. It requires a divalent metal cation cofactor.

Proteins
Phosphatidate cytidylyltransferase 2 (CDS2, O95674); Cardiolipin synthase (CRLS1, Q9UJA2); CDP-diacylglycerol--glycerol-3-phosphate 3-phosphatidyltransferase, mitochondrial (PGS1, Q32NB8); Glycerol-3-phosphate acyltransferase 1, mitochondrial (GPAM, Q9HCL2); Glycerol-3-phosphate dehydrogenase [NAD(+)], cytoplasmic (GPD1, P21695); Phosphatidylglycerophosphatase and protein-tyrosine phosphatase 1 (PTPMT1, Q8WUK0); 1-acyl-sn-glycerol-3-phosphate acyltransferase epsilon (AGPAT5, Q9NUQ2)

Metabolites
CDP-DG(16:1(9Z)/18:1(9Z)); CDP-DG(22:5(7Z,10Z,13Z,16Z,19Z)/16:1(9Z)); CL(16:1(9Z)/18:1(9Z)/22:5(7Z,10Z,13Z,16Z,19Z)/16:1(9Z)); Coenzyme A; Cytidine monophosphate; Cytidine triphosphate; Dihydroxyacetone phosphate; Glycerol 3-phosphate; Hydrogen Ion; LPA(16:1(9Z)/0:0); NAD; NADH; Oleoyl-CoA; PA(16:1(9Z)/18:1(9Z)); PG(16:1(9Z)/18:1(9Z)); PGP(16:1(9Z)/18:1(9Z)); Palmitoleyl-CoA; Phosphate; Pyrophosphate; Water

Reactions
1. NADH + Dihydroxyacetone phosphate + Hydrogen Ion => NAD + Glycerol 3-phosphate; catalysed by Glycerol-3-phosphate dehydrogenase [NAD(+)], cytoplasmic (GPD1)
2. Palmitoleyl-CoA + Glycerol 3-phosphate => Coenzyme A + LPA(16:1(9Z)/0:0); catalysed by Glycerol-3-phosphate acyltransferase 1, mitochondrial (GPAM)
3. LPA(16:1(9Z)/0:0) + Oleoyl-CoA => PA(16:1(9Z)/18:1(9Z)) + Coenzyme A; catalysed by 1-acyl-sn-glycerol-3-phosphate acyltransferase epsilon (AGPAT5)
4. PA(16:1(9Z)/18:1(9Z)) + Cytidine triphosphate => Pyrophosphate + CDP-DG(16:1(9Z)/18:1(9Z)); catalysed by Phosphatidate cytidylyltransferase 2 (CDS2); EC 2.7.7.41
5. Glycerol 3-phosphate + CDP-DG(16:1(9Z)/18:1(9Z)) => Cytidine monophosphate + PGP(16:1(9Z)/18:1(9Z)); catalysed by CDP-diacylglycerol--glycerol-3-phosphate 3-phosphatidyltransferase, mitochondrial (PGS1); EC 2.7.8.5
6. Water + PGP(16:1(9Z)/18:1(9Z)) => PG(16:1(9Z)/18:1(9Z)) + Phosphate; catalysed by Phosphatidylglycerophosphatase and protein-tyrosine phosphatase 1 (PTPMT1)
7. PG(16:1(9Z)/18:1(9Z)) + CDP-DG(22:5(7Z,10Z,13Z,16Z,19Z)/16:1(9Z)) => Cytidine monophosphate + CL(16:1(9Z)/18:1(9Z)/22:5(7Z,10Z,13Z,16Z,19Z)/16:1(9Z)); catalysed by Cardiolipin synthase (CRLS1)

Linked pathways
Glycolysis via Dihydroxyacetone phosphate

References
PMID 16678169, PMID 21173190, PMID 22409430, PMID 18238778, PMID 16460752, PMID 24549054, PMID 7772607, PMID 14702039, PMID 17974005